Pyrimidine catabolism in Escherichia coli KTE229
Subsystem of AGORA2 Escherichia coli KTE229, a genome-scale metabolic model of Escherichia coli KTE229, version 2.01. It holds 16 reactions and 22 genes.

- 2-Deoxy-5-hydroxymethylcytidine-5-diphosphate + ATP ⇌ 2-Deoxy-5-hydroxymethylcytidine-5-triphosphate + ADP in the cytosol. ATP:2-deoxy-5-hydroxymethylcytidine-5-diphosphate phosphotransferase, encoded by WP_000963841.1.
- cytosine + Water + proton → Ammonium + uracil in the cytosol. Cytosine Deaminase (EC 3.5.4.1), encoded by A17W_RS05175 or WP_001622633.1. Rhea 20608; KEGG R00974; MetaNetX MNXR96927.
- hydrogenphosphate + Uridine ⇌ alpha-D-Ribose 1-phosphate + uracil in the cytosol. Pyrimidine-Nucleoside Phosphorylase (Uracil) (EC 2.4.2.2, 2.4.2.3), encoded by WP_000045178.1 or A17W_RS10315. Rhea 24391; KEGG R01876; MetaNetX MNXR103377.
- dCTP + 2 Water → dUMP + Ammonium + Diphosphate in the cytosol. dCTP aminohydrolase (dUMP-forming), encoded by A17W_RS19555 or WP_000553553.1. MetaNetX MNXR93919.
- dUMP + Water → Deoxyuridine + hydrogenphosphate in the cytosol. 5-Nucleotidase (dUMP) (EC 3.1.3.5, 3.1.3.89), encoded by (A17W_RS09775 or A17W_RS09760 or A17W_RS09770 or A17W_RS04570) or A17W_RS16170. Rhea 29358; KEGG R02102; MetaNetX MNXR102028.
- 5,6-dihydrouracil + Water → N-carbamoyl-beta-alaninate + proton in the cytosol. Dihydropyrimidinase (5, 6-Dihydrouracil) (EC 3.5.2.2), encoded by A17W_RS08215 or A17W_RS20735. Rhea 16124; KEGG R02269; MetaNetX MNXR97432.
- 5,6-dihydrothymine + Water → 3-Ureidoisobutyrate + proton in the cytosol. Dihydropyrimidinase (Dihydrothymine) (EC 3.5.2.2), encoded by A17W_RS08215 or A17W_RS20735. MetaNetX MNXR97433.
- dUTP + Water → dUMP + proton + Diphosphate in the cytosol. DUTP Diphosphatase (EC 3.6.1.-, 3.6.1.23, 3.6.1.9), encoded by (WP_000976066.1 or A17W_RS11305) or (A17W_RS14145 or WP_000892317.1 or WP_001305111.1). Rhea 10251; KEGG R02100; MetaNetX MNXR97822.
- 5-Methylcytosine + Water + proton → Ammonium + Thymine in the cytosol. 5-Methylcytosine aminohydrolase (EC 3.5.4.1), encoded by WP_001622633.1 or A17W_RS05175. MetaNetX MNXR83288.
- hydrogenphosphate + Thymidine ⇌ 2-Deoxy-D-ribose 1-phosphate + Thymine in the cytosol. Thymidine Phosphorylase (EC 2.4.2.2, 2.4.2.4), encoded by WP_000477823.1 or A17W_RS06975. KEGG R01570; MetaNetX MNXR104887.
- Water + UMP → hydrogenphosphate + Uridine in the cytosol. 5-Nucleotidase (UMP) (EC 3.1.3.5), encoded by A17W_RS09760 or A17W_RS09770 or A17W_RS04570 or A17W_RS09775. Rhea 29362; KEGG R00963; MetaNetX MNXR102032.
- dCMP + Water → Deoxycytidine + hydrogenphosphate in the cytosol. 5-Nucleotidase (dCMP) (EC 3.1.3.5, 3.1.3.89), encoded by A17W_RS04570 or A17W_RS09770 or A17W_RS09760 or A17W_RS09775. Rhea 29366; KEGG R01664; MetaNetX MNXR102033.
- Deoxycytidine + Water + proton → Deoxyuridine + Ammonium in the cytosol. Deoxycytidine Deaminase (EC 3.5.4.5), encoded by (A17W_RS19555 or WP_000553553.1) or A17W_RS04325. Rhea 13436; KEGG R02485; MetaNetX MNXR97207.
- CMP + Water → Cytidine + hydrogenphosphate in the cytosol. 5-Nucleotidase (CMP) (EC 3.1.3.5, 3.1.3.91), encoded by A17W_RS09760 or A17W_RS04570 or A17W_RS09770 or A17W_RS09775. Rhea 29370; KEGG R00511; MetaNetX MNXR102034.
- Cytidine + Water + proton → Ammonium + Uridine in the cytosol. Cytidine Deaminase (EC 3.5.4.5), encoded by (WP_000553553.1 or A17W_RS19555) or A17W_RS04325. Rhea 16072; KEGG R01878; MetaNetX MNXR97039.
- dTMP + Water → hydrogenphosphate + Thymidine in the cytosol. 5-Nucleotidase (dTMP) (EC 3.1.3.35, 3.1.3.5, 3.1.3.89), encoded by A17W_RS04570 or A17W_RS09770 or A17W_RS09760 or A17W_RS09775. Rhea 11083; KEGG R01569; MetaNetX MNXR102035.